Biosynthesis of nucleotide sugars - Panthera uncia (snow leopard)
KEGG pathway puc01250
Organism: Panthera uncia (snow leopard) (Eukaryotes > Animals > Mammals > Carnivora)
Projected from a reference pathway through KEGG orthologs, so not all of it need apply to this organism.
Class: Pathway map

CMP-Neu5Ac/Neu5Gc biosynthesis, animals, UDP-GlcNAc => CMP-Neu5Ac => CMP-Neu5Gc (module M00955, complete in this genome):
Step 1: UDP-N-acetyl-alpha-D-glucosamine => N-Acetyl-D-mannosamine. UDP-N-acetyl-alpha-D-glucosamine + H2O <=> N-Acetyl-D-mannosamine + UDP (R00414, EC 3.2.1.183). Catalysed by bifunctional UDP-N-acetylglucosamine 2-epimerase / N-acetylmannosamine kinase: GNE (125919598).
Step 2: N-Acetyl-D-mannosamine => N-Acetyl-D-mannosamine 6-phosphate. ATP + N-Acetyl-D-mannosamine <=> ADP + N-Acetyl-D-mannosamine 6-phosphate (R02705, EC 2.7.1.60). Catalysed by bifunctional UDP-N-acetylglucosamine 2-epimerase / N-acetylmannosamine kinase: GNE.
Step 3: N-Acetyl-D-mannosamine 6-phosphate => N-Acetylneuraminate 9-phosphate. N-Acetylneuraminate 9-phosphate + Orthophosphate <=> N-Acetyl-D-mannosamine 6-phosphate + Phosphoenolpyruvate + H2O (R04435, EC 2.5.1.56, 2.5.1.57). Catalysed by sialic acid synthase: NANS (125920084).
Step 4: N-Acetylneuraminate 9-phosphate => N-Acetylneuraminate. N-Acetylneuraminate 9-phosphate + H2O <=> N-Acetylneuraminate + Orthophosphate (R01805, EC 3.1.3.29). Catalysed by N-acylneuraminate-9-phosphatase: NANP (125936179).
Step 5: N-Acetylneuraminate <=> CMP-N-acetylneuraminate. CTP + N-Acetylneuraminate <=> Diphosphate + CMP-N-acetylneuraminate (R01117, EC 2.7.7.43). Catalysed by N-acylneuraminate/3-deoxy-D-glycero-D-galacto-nononate cytidylyltransferase: CMAS (125918894).
Step 6: CMP-N-acetylneuraminate <=> CMP-N-glycoloylneuraminate. CMP-N-acetylneuraminate + 2 Ferrocytochrome b5 + Oxygen + 2 H+ <=> CMP-N-glycoloylneuraminate + 2 Ferricytochrome b5 + H2O (R01115, EC 1.14.18.2). Catalysed by CMP-N-acetylneuraminate monooxygenase: 125939303.

UDP-GlcNAc biosynthesis, eukaryotes, Fru-6P => UDP-GlcNAc (module M00892, complete in this genome):
Step 1: D-Fructose 6-phosphate => D-Glucosamine 6-phosphate. L-Glutamine + D-Fructose 6-phosphate <=> L-Glutamate + D-Glucosamine 6-phosphate (R00768, EC 2.6.1.16). Catalysed by glutamine---fructose-6-phosphate transaminase (isomerizing): GFPT2 (125935351), GFPT1 (125937064).
Step 2: D-Glucosamine 6-phosphate => N-Acetyl-D-glucosamine 6-phosphate. Acetyl-CoA + D-Glucosamine 6-phosphate <=> CoA + N-Acetyl-D-glucosamine 6-phosphate (R02058, EC 2.3.1.4). Catalysed by glucosamine-phosphate N-acetyltransferase: GNPNAT1 (125908773).
Step 3: N-Acetyl-D-glucosamine 6-phosphate <=> N-Acetyl-alpha-D-glucosamine 1-phosphate (R08193, EC 5.4.2.3). Catalysed by phosphoacetylglucosamine mutase: PGM3 (125938663).
Step 4: N-Acetyl-alpha-D-glucosamine 1-phosphate => UDP-N-acetyl-alpha-D-glucosamine. UTP + N-Acetyl-alpha-D-glucosamine 1-phosphate <=> Diphosphate + UDP-N-acetyl-alpha-D-glucosamine (R00416, EC 2.7.7.23). Catalysed by UDP-N-acetylglucosamine/UDP-N-acetylgalactosamine diphosphorylase: UAP1L1 (125923668), UAP1 (125925952).

UDP-Glc biosynthesis, Glc => UDP-Glc (module M00549, complete in this genome):
Step 1: alpha-D-Glucose => alpha-D-Glucose 6-phosphate. ATP + alpha-D-Glucose <=> ADP + alpha-D-Glucose 6-phosphate (R01786, EC 2.7.1.1, 2.7.1.2). Catalysed by hexokinase: HK1 (125932691), HKDC1 (125932692), HK3 (125934987), HK2 (125937148); glucokinase: GCK (125929733).
Step 2: alpha-D-Glucose 6-phosphate => D-Glucose 1-phosphate. D-Glucose 1-phosphate <=> alpha-D-Glucose 6-phosphate (R00959, EC 5.4.2.2). Catalysed by phosphoglucomutase: PGM1 (125912535); phosphoglucomutase / phosphopentomutase: PGM2 (125922703).
Step 3: D-Glucose 1-phosphate => UDP-glucose. UTP + D-Glucose 1-phosphate <=> Diphosphate + UDP-glucose (R00289, EC 2.7.7.9). Catalysed by UTP--glucose-1-phosphate uridylyltransferase: UGP2 (125936262).

GDP-Man biosynthesis, Man => GDP-Man (module M01015, complete in this genome):
Step 1: D-Mannose => D-Mannose 6-phosphate. ATP + D-Mannose <=> ADP + D-Mannose 6-phosphate (R01326, EC 2.7.1.1). Catalysed by hexokinase: HK1, HKDC1, HK3, HK2.
Step 2: D-Mannose 6-phosphate <=> D-Mannose 1-phosphate (R01818, EC 5.4.2.8). Catalysed by phosphomannomutase: PMM1 (125919647), PMM2 (125927860).
Step 3: D-Mannose 1-phosphate => GDP-mannose. GTP + D-Mannose 1-phosphate <=> Diphosphate + GDP-mannose (R00885, EC 2.7.7.13). Catalysed by mannose-1-phosphate guanylyltransferase: GMPPA (125911141), GMPPB (125929360).

UDP-Gal biosynthesis, Gal => UDP-Gal (module M00554, complete in this genome):
Step 1: alpha-D-Galactose => alpha-D-Galactose 1-phosphate. ATP + alpha-D-Galactose <=> ADP + alpha-D-Galactose 1-phosphate (R01092, EC 2.7.1.6). Catalysed by galactokinase: GALK1 (125926358).
Step 2: alpha-D-Galactose 1-phosphate => UDP-alpha-D-galactose. UDP-glucose + alpha-D-Galactose 1-phosphate <=> D-Glucose 1-phosphate + UDP-alpha-D-galactose (R00955, EC 2.7.7.12). Catalysed by UDPglucose--hexose-1-phosphate uridylyltransferase: GALT (125918996).

GDP-L-Fuc biosynthesis, GDP-Man => GDP-L-Fuc (module M01016, complete in this genome):
Step 1: GDP-mannose => GDP-4-dehydro-6-deoxy-D-mannose. GDP-mannose <=> GDP-4-dehydro-6-deoxy-D-mannose + H2O (R00888, EC 4.2.1.47). Catalysed by GDPmannose 4,6-dehydratase: GMDS (125939460).
Step 2: GDP-4-dehydro-6-deoxy-D-mannose => GDP-L-fucose. GDP-L-fucose + NADP+ <=> GDP-4-dehydro-6-deoxy-D-mannose + NADPH + H+ (R05692, EC 1.1.1.271). Catalysed by GDP-L-fucose synthase: GFUS (125924338).

GDP-L-Fuc biosynthesis, L-Fuc => GDP-L-Fuc (module M01001, complete in this genome):
Step 1: L-Fucose => L-Fucose 1-phosphate. ATP + L-Fucose <=> ADP + L-Fucose 1-phosphate (R03161, EC 2.7.1.52). Catalysed by fucokinase: FCSK (125916555).
Step 2: L-Fucose 1-phosphate => GDP-L-fucose. GTP + L-Fucose 1-phosphate <=> Diphosphate + GDP-L-fucose (R01951, EC 2.7.7.30). Catalysed by fucose-1-phosphate guanylyltransferase: FPGT (125912509).

UDP-Xyl/L-Ara biosynthesis, UDP-Glc => UDP-Xyl => UDP-L-Ala (module M00997, partly present):
Step 1: UDP-glucose => UDP-glucuronate. UDP-glucose + H2O + 2 NAD+ <=> UDP-glucuronate + 2 NADH + 2 H+ (R00286, EC 1.1.1.22). Catalysed by UDPglucose 6-dehydrogenase: UGDH (125923578).
Step 2: UDP-glucuronate => UDP-D-xylose. UDP-glucuronate <=> UDP-D-xylose + CO2 (R01384, EC 4.1.1.35). Catalysed by UDP-glucuronate decarboxylase: UXS1 (125936883).
Step 3: UDP-D-xylose <=> UDP-L-arabinose. Reaction R01473. No gene is listed for this step.

Further reactions:
* dTDP-glucose => dTDP-4-oxo-6-deoxy-D-glucose. dTDP-glucose <=> dTDP-4-oxo-6-deoxy-D-glucose + H2O (R06513, EC 4.2.1.46). Catalysed by dTDP-glucose 4,6-dehydratase: TGDS (125933907).
* D-Fructose 6-phosphate <=> D-Mannose 6-phosphate. D-Mannose 6-phosphate <=> D-Fructose 6-phosphate (R00772, EC 5.3.1.8). Catalysed by mannose-6-phosphate isomerase: MPI (125910164).
* N-Acetyl-alpha-D-galactosamine 1-phosphate => UDP-N-acetyl-D-galactosamine. UTP + N-Acetyl-alpha-D-galactosamine 1-phosphate <=> Diphosphate + UDP-N-acetyl-D-galactosamine (R10183, EC 2.7.7.83). Catalysed by UDP-N-acetylglucosamine/UDP-N-acetylgalactosamine diphosphorylase: UAP1L1, UAP1.
* D-Mannose 6-phosphate => 3-Deoxy-D-glycero-D-galacto-non-2-ulopyranosonate 9-phosphate. Phosphoenolpyruvate + D-Mannose 6-phosphate + H2O <=> 3-Deoxy-D-glycero-D-galacto-non-2-ulopyranosonate 9-phosphate + Orthophosphate (R11439, EC 2.5.1.132). Catalysed by sialic acid synthase: NANS.
* 3-Deoxy-D-glycero-D-galacto-non-2-ulopyranosonate => CMP-3-deoxy-D-glycero-D-galacto-non-2-ulopyranosonate. CTP + 3-Deoxy-D-glycero-D-galacto-non-2-ulopyranosonate <=> Diphosphate + CMP-3-deoxy-D-glycero-D-galacto-non-2-ulopyranosonate (R11441, EC 2.7.7.92). Catalysed by N-acylneuraminate/3-deoxy-D-glycero-D-galacto-nononate cytidylyltransferase: CMAS.
* myo-Inositol => D-Glucuronate. myo-Inositol + Oxygen <=> D-Glucuronate + H2O (R01184, EC 1.13.99.1). Catalysed by inositol oxygenase: MIOX (125920457).
* N-Acetyl-D-glucosamine => N-Acetyl-D-glucosamine 6-phosphate. ATP + N-Acetyl-D-glucosamine <=> ADP + N-Acetyl-D-glucosamine 6-phosphate (R01201, EC 2.7.1.59). Catalysed by N-acetylglucosamine kinase: NAGK (125937085).
* UDP-glucose <=> UDP-alpha-D-galactose (R00291, EC 5.1.3.2). Catalysed by UDP-glucose 4-epimerase: GALE (125912960).
* alpha-D-Glucose 6-phosphate <=> D-Fructose 6-phosphate (R13199, EC 5.3.1.9). Catalysed by glucose-6-phosphate isomerase: GPI (125915289).
* D-Fructose => D-Fructose 6-phosphate. ATP + D-Fructose <=> ADP + D-Fructose 6-phosphate (R00760, EC 2.7.1.1). Catalysed by hexokinase: HK1, HKDC1, HK3, HK2.
* D-Glucosamine => D-Glucosamine 6-phosphate. ATP + D-Glucosamine <=> ADP + D-Glucosamine 6-phosphate (R01961, EC 2.7.1.1). Catalysed by hexokinase: HK1, HKDC1, HK3, HK2.
* N-Acetyl-D-galactosamine => N-Acetyl-alpha-D-galactosamine 1-phosphate. N-Acetyl-D-galactosamine + ATP <=> N-Acetyl-alpha-D-galactosamine 1-phosphate + ADP (R08967, EC 2.7.1.157). Catalysed by N-acetylgalactosamine kinase: GALK2 (125908851).

Modules complete in this genome:
* UDP-Glc biosynthesis, Glc => UDP-Glc (M00549)
* UDP-Gal biosynthesis, Gal => UDP-Gal (M00554)
* UDP-GlcNAc biosynthesis, eukaryotes, Fru-6P => UDP-GlcNAc (M00892)
* CMP-Neu5Ac/Neu5Gc biosynthesis, animals, UDP-GlcNAc => CMP-Neu5Ac => CMP-Neu5Gc (M00955)
* GDP-L-Fuc biosynthesis, GDP-Man => GDP-L-Fuc (M01016)
* UDP-GlcNAc biosynthesis, GlcNAc => UDP-GlcNAc (M01003)
* GDP-Man biosynthesis, Man => GDP-Man (M01015)
* GDP-L-Fuc biosynthesis, L-Fuc => GDP-L-Fuc (M01001)
* GDP-Man biosynthesis, Fru-6P => GDP-Man (M01000)
